Cardiolipin Biosynthesis CL(12:0/i-16:0/i-17:0/a-21:0) (SMP0194321)

Organism: Homo sapiens
Category: Metabolite Pathway / Metabolic

Summary
Cardiolipin (CL) is an important component of the inner mitochondrial membrane where it constitutes about 20% of the total lipid composition. It is essential for the optimal function of numerous enzymes that are involved in mitochondrial energy metabolism (Wikipedia). Cardiolipin biosynthesis occurs mainly in the mitochondria, but there also exists an alternative synthesis route for CDP-diacylglycerol that takes place in the endoplasmic reticulum. This second route may supplement this pathway. All membrane-localized enzymes are coloured dark green in the image. First, dihydroxyacetone phosphate (or glycerone phosphate) from glycolysis is used by the cytosolic enzyme glycerol-3-phosphate dehydrogenase [NAD(+)] to synthesize sn-glycerol 3-phosphate. Second, the mitochondrial outer membrane enzyme glycerol-3-phosphate acyltransferase esterifies an acyl-group to the sn-1 position of sn-glycerol 3-phosphate to form 1-acyl-sn-glycerol 3-phosphate (lysophosphatidic acid or LPA). Third, the enzyme 1-acyl-sn-glycerol-3-phosphate acyltransferase converts LPA into phosphatidic acid (PA or 1,2-diacyl-sn-glycerol 3-phosphate) by esterifying an acyl-group to the sn-2 position of the glycerol backbone. PA is then transferred to the inner mitochondrial membrane to continue cardiolipin synthesis. Fourth, magnesium-dependent phosphatidate cytidylyltransferase catalyzes the conversion of PA into CDP-diacylglycerol. Fifth, CDP-diacylglycerol--glycerol-3-phosphate 3-phosphatidyltransferase synthesizes phosphatidylglycerophosphate (PGP). Sixth, phosphatidylglycerophosphatase and protein-tyrosine phosphatase dephosphorylates PGP to form phosphatidylglycerol (PG). Last, cardiolipin synthase catalyzes the synthesis of cardiolipin by transferring a phosphatidyl group from a second CDP-diacylglycerol to PG. It requires a divalent metal cation cofactor.

Reactions among these elements
1. Dihydroxyacetone phosphate + NADH => Glycerol 3-phosphate + NAD; catalyst: Glycerol-3-phosphate dehydrogenase [NAD(+)], cytoplasmic (GPD1)
2. Lauroyl-CoA + Glycerol 3-phosphate => Coenzyme A + LysoPA(12:0/0:0); catalyst: Glycerol-3-phosphate acyltransferase (GPAM), glycerol-3-phosphate acyltransferase

Proteins
Glycerol-3-phosphate dehydrogenase [NAD(+)], cytoplasmic (GPD1, P21695); 1-Acyl-sn-glycerol-3-phosphate acyltransferase epsilon (AGPAT5, Q9NUQ2); Phosphatidate cytidylyltransferase 2 (CDS2, O95674); CDP-diacylglycerol--glycerol-3-phosphate 3-phosphatidyltransferase, mitochondrial (PGS1, Q32NB8); Phosphatidylglycerophosphatase and protein-tyrosine phosphatase 1 (PTPMT1, Q8WUK0); Cardiolipin synthase (CRLS1, Q9UJA2); Glycerol-3-phosphate acyltransferase

Genes in the diagram
GPAM

Metabolites
CDP-DG(i-17:0/a-21:0); Coenzyme A; Cytidine monophosphate; Cytidine triphosphate; Dihydroxyacetone phosphate; Glycerol 3-phosphate; Hydrogen Ion; Isohexadecanoyl-CoA; Lauroyl-CoA; LysoPA(12:0/0:0); NAD; NADH; PG(16:0/16:0); Phosphate; Pyrophosphate; Water

References
PMID 16678169, PMID 21173190, PMID 22409430, PMID 16460752, PMID 24549054, PMID 7772607, PMID 14702039, PMID 17974005